One subsystem of AGORA2 Campylobacter jejuni subsp jejuni 1798, a genome-scale metabolic model of Campylobacter jejuni subsp jejuni 1798, version 2.01: 3 reactions and 3 genes.

reaction | equation | compartment | EC | gene rule | PMID
2-Isopentenyl-diphosphate:ATP delta2-isopentenyltransferase | ATP + Dimethylallyl diphosphate + H+ <-> Isopentenyladenosine-5-triphosphate + Diphosphate | cytosol | - | WP_002894426.1 or CJE75_RS04930 | -
O-Acetyl-L-serine acetate-lyase (adding N6-substituted adenine) | O-Acetyl-L-serine + trans-Zeatin <-> Acetate + H+ + Lupinate | cytosol | - | WP_002857190.1 | -
2-Isopentenyl-diphosphate:ADP delta2-isopentenyltransferase | ADP + Dimethylallyl diphosphate + H+ <-> Isopnetenyladenosine-5-diphosphate + Diphosphate | cytosol | - | CJE75_RS04930 or WP_002894426.1 | -

Subsystem: Zeatin biosynthesis